One subsystem of AGORA2 Staphylococcus aureus M0240, a genome-scale metabolic model of Staphylococcus aureus M0240, version 2.01: 3 reactions and 2 genes.

1. 6, 7-Dihydropteridine Reductase, EC 1.5.1.34
   6,7-dihydrobiopterin + H+ + NADH -> NAD+ + 5,6,7,8-tetrahydrobiopterin  (cytosol)
   Genes: B956_RS06405
   MetaNetX MNXR97436

2. GTP Cyclohydrolase I, EC 3.5.4.16
   GTP + H2O -> 7,8-dihydroneopterin 3-triphosphate(4-) + Formate + H+  (cytosol)
   Genes: 1224923.3.439_2.peg
   Rhea 17476; KEGG R00424; MetaNetX MNXR100453

3. NADPH:6, 7-Dihydropteridine Oxidoreductase Ec:1.5.1.34
   6,7-dihydrobiopterin + H+ + NADPH -> NADP+ + 5,6,7,8-tetrahydrobiopterin  (cytosol)
   Genes: B956_RS06405
   MetaNetX MNXR105334

Genes: B956_RS06405, 1224923.3.439_2.peg

Subsystem: Tetrahydrobiopterin metabolism